Phenylalanine metabolism in Bifidobacterium mongoliense DSM 21395
Subsystem of AGORA2 Bifidobacterium mongoliense DSM 21395, a genome-scale metabolic model of Bifidobacterium mongoliense DSM 21395, version 2.01. It holds 12 reactions and 16 genes.

1. 3-deoxy-D-arabino-heptulosonate 7-phosphate synthetase (DDPA), EC 4.1.2.15
   D-Erythrose 4-phosphate + H2O + Phosphoenolpyruvate → 2-Dehydro-3-deoxy-D-arabino-heptonate 7-phosphate + phosphate  (cytosol)
   Genes: unknown genes and (g.239961.CDS.950 or g.239961.CDS.1408)

2. 3-dehydroquinate synthase (DHQS), EC 4.2.3.4
   2-Dehydro-3-deoxy-D-arabino-heptonate 7-phosphate → 3-Dehydroquinate + phosphate  (cytosol)
   Genes: g.239961.CDS.553

3. 3-dehydroquinate dehydratase, irreversible (DHQTi), EC 4.2.1.10
   3-Dehydroquinate → 3-Dehydroshikimate + H2O  (cytosol)
   Genes: g.239961.CDS.672

4. shikimate dehydrogenase (SHK3Dr), EC 1.1.1.25
   3-Dehydroshikimate + H+ + NADPH ⇌ NADP+ + Shikimate  (cytosol)
   Genes: g.239961.CDS.1458

5. shikimate kinase (SHKK), EC 2.7.1.71
   ATP + Shikimate → ADP + H+ + Shikimate 5-phosphate  (cytosol)
   Genes: 547043.8.1092_1.peg

6. 3-phosphoshikimate 1-carboxyvinyltransferase (PSCVT), EC 2.5.1.19
   Phosphoenolpyruvate + Shikimate 5-phosphate ⇌ 5-O-(1-Carboxyvinyl)-3-phosphoshikimate + phosphate  (cytosol)
   Genes: 547043.8.1059_6.peg

7. chorismate synthase (CHORS), EC 4.2.3.5
   5-O-(1-Carboxyvinyl)-3-phosphoshikimate → chorismate + phosphate  (cytosol)
   Genes: 547043.8.1091_9.peg

8. chorismate mutase (CHORM), EC 5.4.99.5
   chorismate → Prephenate  (cytosol)
   Genes: 547043.8.1660_10.peg

9. L-arogenate:2-oxoglutarate aminotransferase (LARGNAT), EC 2.6.1.57
   L-Arogenate + Oxaloacetate ⇌ L-aspartate + Prephenate  (cytosol)
   Genes: 547043.8.375_21.peg or 547043.8.427_16_21.peg or 547043.8.427_16_21.peg or 547043.8.667_20.peg or 547043.8.73_21.peg or 547043.8.772_21.peg

10. prephenate dehydratase (PPNDH), EC 4.2.1.51
   H+ + Prephenate → CO2 + H2O + keto-phenylpyruvate  (cytosol)
   Genes: 547043.8.602_13.peg

11. Phenylalanine Transaminase (PHETA1), EC 2.6.1.1, 2.6.1.42, 2.6.1.5, 2.6.1.57, 2.6.1.58, 2.6.1.9
   2-Oxoglutarate + L-phenylalanine ⇌ L-glutamate + keto-phenylpyruvate  (cytosol)
   Genes: 547043.8.375_21.peg or 547043.8.427_16_21.peg or 547043.8.427_16_21.peg or 547043.8.667_20.peg or 547043.8.73_21.peg or 547043.8.772_21.peg

12. L-Phenylalanine Carboxy-Lyase (PHYCBOXL), EC 4.1.1.28, 4.1.1.53
   H+ + L-phenylalanine → CO2 + 2-phenylethanamine  (cytosol)
   Genes: g.239961.CDS.932